One subsystem of Lactobacillus amylovorus GRL 1112 (Tjmoutinho/Lactobacillus), a genome-scale metabolic model of Lactobacillus amylovorus GRL 1112: 4 reactions and 4 genes.
The model file names no subsystems; reactions are grouped by the subsystem or pathway that their identifiers have in BiGG, VMH, KEGG or MetaCyc, so a group may be only a fragment of its pathway.

- Palmitoyl-CoA + Retinol <=> CoA + Retinol palmitate in the cytosol. Palmitoyl-CoA:retinol O-acyltransferase (EC 2.3.1.76), encoded by 695560_._3_._peg_._724.
- Retinol + Acyl-CoA <=> CoA + H+ + Retinyl ester in the cytosol. Acyl-CoA:retinol O-acyltransferase (EC 2.3.1.76), encoded by 695560_._3_._peg_._724.
- NAD + Retinol <=> NADH + H+ + Retinal in the cytosol. Retinol:NAD+ oxidoreductase (EC 1.1.1.1, 1.1.1.105), encoded by 695560_._3_._peg_._1215 or 695560_._3_._peg_._486 or 695560_._3_._peg_._911.
- Palmitoyl-CoA + 11-cis-Retinol <=> CoA + 11-cis-Retinyl palmitate in the cytosol. Palmitoyl-CoA:retinol O-acyltransferase (EC 2.3.1.76), encoded by 695560_._3_._peg_._724.

Subsystem: Retinol metabolism